ubiquinol-6 biosynthesis from 4-hydroxybenzoate (eukaryotic) in an organism or community that the file does not name
Subsystem of agita_genomic (mishakula-group/Dechloromonas_agitata_GSM), a genome-scale metabolic model of an organism or community that the file does not name. It holds 7 reactions and 2 genes.

reaction | equation | compartment | EC | gene rule | PMID
3DH5HPBMTm: S-adenosyl-L-methionine:3-hexaprenyl-4,5-dihydroxylate O-methyltransferase | S-Adenosyl-L-methionine-c0 + 3-Hexaprenyl-4,5-dihydroxybenzoate-c0 ⇌ H+-c0 + S-Adenosyl-homocysteine-c0 + 3-Hexaprenyl-4-hydroxy-5-methoxybenzoate-c0 | cytosol | 2.1.1.114 | NZ_KI912532_1_3338624_3339340 | -
rxn05003_c0: S-adenosyl-L-methionine:2-nonaprenyl-3-methyl-5-hydroxy-6-methoxy-1,4-benzoquinone 3-O-methyltransferase | S-Adenosyl-L-methionine-c0 + 3-Demethylubiquinone-9 ⇌ S-Adenosyl-homocysteine-c0 + Ubiquinone-9 | cytosol | 2.1.1.64 | NZ_KI912532_1_3338645_3339340 | -
DMQMT: 5-demethylubiquinone-8 methyltransferase | S-Adenosyl-L-methionine-c0 + 2-Octaprenyl-3-methyl-5-hydroxy-6-methoxy-1,4-benzoquinol-c0 ⇌ H+-c0 + S-Adenosyl-homocysteine-c0 + Ubiquinol-8-c0 | cytosol | 2.1.1.64 | NZ_KI912532_1_3338645_3339340 | -
rxn11946_c0: 3-demethylubiquinone-9 3-o-methyltransferase | S-Adenosyl-L-methionine-c0 + 2-Octaprenyl-3-methyl-5-hydroxy-6-methoxy-1,4-benzoquinone ⇌ H+-c0 + S-Adenosyl-homocysteine-c0 + Ubiquinone-8-c0 | cytosol | 2.1.1.64 | NZ_KI912532_1_3338645_3339340 | -
rxn13186_c0: S-adenosyl-L-methionine:2-hexaprenyl-3-methyl-5-hydroxy-6-methoxy-1,4-benzoquinone 3-O-methyltransferase | S-Adenosyl-L-methionine-c0 + 2-Hexaprenyl-3-methyl-5-hydroxy-6-methoxy-1,4-benzoquinone ⇌ S-Adenosyl-homocysteine-c0 + Ubiquinone-6-c0 | cytosol | 2.1.1.114 | NZ_KI912532_1_3338624_3339340 | -
rxn14042_c0: S-adenosyl-L-methionine:3-Polyprenyl-4,5-dihydroxylate5-O-methyltransferase | S-Adenosyl-L-methionine-c0 + 3-Polyprenyl-4,5-dihydroxybenzoate ⇌ H+-c0 + S-Adenosyl-homocysteine-c0 + 3-Polyprenyl-4-hydroxy-5-methoxybenzoate | cytosol | 2.1.1.114 | NZ_KI912532_1_3338624_3339340 | -
rxn15785_c0: R08781 | S-Adenosyl-L-methionine-c0 + 2-Polyprenyl-3-methyl-5-hydroxy-6-methoxy-1,4-benzoquinone ⇌ H+-c0 + S-Adenosyl-homocysteine-c0 + Q | cytosol | 2.1.1.64 | NZ_KI912532_1_3338645_3339340 | -

Genes: NZ_KI912532_1_3338624_3339340, NZ_KI912532_1_3338645_3339340